Pathway: Biosynthesis of secondary metabolites - Shewanella mangrovisoli (part 1 of 3)
KEGG pathway smay01110
Organism: Shewanella mangrovisoli (Prokaryotes > Bacteria > other Gammaproteobacteria > Shewanella)
Projected from a reference pathway through KEGG orthologs, so not all of it need apply to this organism.
Class: Pathway map

[Heme biosynthesis, plants and bacteria, glutamate => heme (module M00121, complete in this genome)]
1. L-Glutamate <=> L-Glutamyl-tRNA(Glu). tRNA(Glu) + L-Glutamate + ATP <=> L-Glutamyl-tRNA(Glu) + Diphosphate + AMP (R05578, EC 6.1.1.17). Catalysed by glutamyl-tRNA synthetase: gltX (K0H60_07365).
2. L-Glutamyl-tRNA(Glu) <=> (S)-4-Amino-5-oxopentanoate. L-Glutamyl-tRNA(Glu) + NADPH + H+ <=> (S)-4-Amino-5-oxopentanoate + tRNA(Glu) + NADP+ (R04109, EC 1.2.1.70). Catalysed by glutamyl-tRNA reductase: hemA (K0H60_04130).
3. (S)-4-Amino-5-oxopentanoate <=> 5-Aminolevulinate. 5-Aminolevulinate <=> (S)-4-Amino-5-oxopentanoate (R02272, EC 5.4.3.8). Catalysed by glutamate-1-semialdehyde 2,1-aminomutase: hemL (K0H60_15375).
4. 5-Aminolevulinate <=> Porphobilinogen. 2 5-Aminolevulinate <=> Porphobilinogen + 2 H2O (R00036, EC 4.2.1.24). Catalysed by porphobilinogen synthase: hemB (K0H60_11745), hemB (K0H60_18695).
5. Porphobilinogen <=> Hydroxymethylbilane. 4 Porphobilinogen + H2O <=> Hydroxymethylbilane + 4 Ammonia (R00084, EC 2.5.1.61). Catalysed by hydroxymethylbilane synthase: hemC (K0H60_02275).
6. Hydroxymethylbilane <=> Uroporphyrinogen III. Hydroxymethylbilane <=> Uroporphyrinogen III + H2O (R03165, EC 4.2.1.75). Catalysed by uroporphyrinogen-III synthase: K0H60_02270.
7. Uroporphyrinogen III <=> Coproporphyrinogen III. Uroporphyrinogen III <=> Coproporphyrinogen III + 4 CO2 (R03197, EC 4.1.1.37). Catalysed by uroporphyrinogen decarboxylase: hemE (K0H60_02520).
8. Coproporphyrinogen III <=> Protoporphyrinogen IX. Coproporphyrinogen III + Oxygen <=> Protoporphyrinogen IX + 2 CO2 + 2 H2O (R03220, EC 1.3.3.3). Catalysed by coproporphyrinogen III oxidase: hemF (K0H60_00405). Alternatively: Coproporphyrinogen III + 2 S-Adenosyl-L-methionine <=> Protoporphyrinogen IX + 2 CO2 + 2 L-Methionine + 2 5'-Deoxyadenosine (R06895, EC 1.3.98.3). Catalysed by oxygen-independent coproporphyrinogen III oxidase: hemN (K0H60_00065).
9. Protoporphyrinogen IX <=> Protoporphyrin. Protoporphyrinogen IX + 3 Quinone <=> Protoporphyrin + 3 Hydroquinone (R09489, EC 1.3.5.3). Catalysed by menaquinone-dependent protoporphyrinogen oxidase: hemG (K0H60_00340), hemG (K0H60_00350), hemG (K0H60_04630).
10. Protoporphyrin <=> Heme. Protoporphyrin + Fe2+ <=> Heme + 2 H+ (R00310, EC 4.98.1.1). Catalysed by protoporphyrin/coproporphyrin ferrochelatase: hemH (K0H60_06415), hemH (K0H60_12275).

[Valine/isoleucine biosynthesis, pyruvate => valine / 2-oxobutanoate => isoleucine (module M00019, complete in this genome)]
1. Pyruvate <=> (S)-2-Acetolactate. (S)-2-Acetolactate + CO2 <=> 2 Pyruvate (R00226, EC 2.2.1.6). Catalysed by acetolactate synthase I/II/III large subunit: ilvG (K0H60_02075), K0H60_11325; acetolactate synthase I/III small subunit: ilvN (K0H60_11330); acetolactate synthase II small subunit: ilvM (K0H60_02080).
2. (S)-2-Acetolactate <=> 3-Hydroxy-3-methyl-2-oxobutanoic acid (R05071, EC 1.1.1.86). Catalysed by ketol-acid reductoisomerase: ilvC (K0H60_02070).
3. 3-Hydroxy-3-methyl-2-oxobutanoic acid <=> (R)-2,3-Dihydroxy-3-methylbutanoate. (R)-2,3-Dihydroxy-3-methylbutanoate + NADP+ <=> 3-Hydroxy-3-methyl-2-oxobutanoic acid + NADPH + H+ (R04440, EC 1.1.1.86). Catalysed by ketol-acid reductoisomerase: ilvC.
  Alternative to steps 2-3: (S)-2-Acetolactate => (R)-2,3-Dihydroxy-3-methylbutanoate. (R)-2,3-Dihydroxy-3-methylbutanoate + NADP+ <=> (S)-2-Acetolactate + NADPH + H+ (R04439, EC 1.1.1.86). Catalysed by ketol-acid reductoisomerase: ilvC.
4. (R)-2,3-Dihydroxy-3-methylbutanoate <=> 3-Methyl-2-oxobutanoic acid. (R)-2,3-Dihydroxy-3-methylbutanoate <=> 3-Methyl-2-oxobutanoic acid + H2O (R04441, EC 4.2.1.9). Catalysed by dihydroxy-acid dehydratase: ilvD (K0H60_02085).
5. 3-Methyl-2-oxobutanoic acid <=> L-Valine. L-Valine + 2-Oxoglutarate <=> 3-Methyl-2-oxobutanoic acid + L-Glutamate (R01214, EC 2.6.1.42). Catalysed by branched-chain amino acid aminotransferase: K0H60_19195.
6. New starting compound: 2-Oxobutanoate <=> (S)-2-Aceto-2-hydroxybutanoate. Pyruvate + 2-Oxobutanoate <=> (S)-2-Aceto-2-hydroxybutanoate + CO2 (R08648, EC 2.2.1.6). Catalysed by acetolactate synthase I/II/III large subunit: ilvG, K0H60_11325; acetolactate synthase I/III small subunit: ilvN; acetolactate synthase II small subunit: ilvM.
7. (S)-2-Aceto-2-hydroxybutanoate <=> (R)-3-Hydroxy-3-methyl-2-oxopentanoate (R05069, EC 1.1.1.86). Catalysed by ketol-acid reductoisomerase: ilvC.
8. (R)-3-Hydroxy-3-methyl-2-oxopentanoate <=> (R)-2,3-Dihydroxy-3-methylpentanoate. (R)-2,3-Dihydroxy-3-methylpentanoate + NADP+ <=> (R)-3-Hydroxy-3-methyl-2-oxopentanoate + NADPH + H+ (R05068, EC 1.1.1.86). Catalysed by ketol-acid reductoisomerase: ilvC.
9. (R)-2,3-Dihydroxy-3-methylpentanoate <=> (S)-3-Methyl-2-oxopentanoic acid. (R)-2,3-Dihydroxy-3-methylpentanoate <=> (S)-3-Methyl-2-oxopentanoic acid + H2O (R05070, EC 4.2.1.9). Catalysed by dihydroxy-acid dehydratase: ilvD.
10. (S)-3-Methyl-2-oxopentanoic acid <=> L-Isoleucine. L-Isoleucine + 2-Oxoglutarate <=> (S)-3-Methyl-2-oxopentanoic acid + L-Glutamate (R02199, EC 2.6.1.42). Catalysed by branched-chain amino acid aminotransferase: K0H60_19195.

[Histidine biosynthesis, PRPP => histidine (module M00026, complete in this genome)]
1. 5-Phospho-alpha-D-ribose 1-diphosphate <=> 1-(5-Phospho-D-ribosyl)-ATP. 1-(5-Phospho-D-ribosyl)-ATP + Diphosphate <=> ATP + 5-Phospho-alpha-D-ribose 1-diphosphate (R01071, EC 2.4.2.17). Catalysed by ATP phosphoribosyltransferase: hisG (K0H60_09390).
2. 1-(5-Phospho-D-ribosyl)-ATP <=> Phosphoribosyl-AMP. 1-(5-Phospho-D-ribosyl)-ATP + H2O <=> Phosphoribosyl-AMP + Diphosphate (R04035, EC 3.6.1.31). Catalysed by phosphoribosyl-AMP cyclohydrolase / phosphoribosyl-ATP pyrophosphohydrolase: K0H60_09355.
3. Phosphoribosyl-AMP <=> 5-(5-Phospho-D-ribosylaminoformimino)-1-(5-phosphoribosyl)-imidazole-4-carboxamide. Phosphoribosyl-AMP + H2O <=> 5-(5-Phospho-D-ribosylaminoformimino)-1-(5-phosphoribosyl)-imidazole-4-carboxamide (R04037, EC 3.5.4.19). Catalysed by phosphoribosyl-AMP cyclohydrolase / phosphoribosyl-ATP pyrophosphohydrolase: K0H60_09355.
4. 5-(5-Phospho-D-ribosylaminoformimino)-1-(5-phosphoribosyl)-imidazole-4-carboxamide <=> N-(5'-Phospho-D-1'-ribulosylformimino)-5-amino-1-(5''-phospho-D-ribosyl)-4-imidazolecarboxamide (R04640, EC 5.3.1.16). Catalysed by phosphoribosylformimino-5-aminoimidazole carboxamide ribotide isomerase: hisA (K0H60_09365).
5. N-(5'-Phospho-D-1'-ribulosylformimino)-5-amino-1-(5''-phospho-D-ribosyl)-4-imidazolecarboxamide <=> D-erythro-1-(Imidazol-4-yl)glycerol 3-phosphate. N-(5'-Phospho-D-1'-ribulosylformimino)-5-amino-1-(5''-phospho-D-ribosyl)-4-imidazolecarboxamide + L-Glutamine <=> D-erythro-1-(Imidazol-4-yl)glycerol 3-phosphate + 1-(5'-Phosphoribosyl)-5-amino-4-imidazolecarboxamide + L-Glutamate (R04558, EC 4.3.2.10). Catalysed by imidazole glycerol-phosphate synthase subunit HisF: hisF (K0H60_09360); imidazole glycerol-phosphate synthase subunit HisH: hisH (K0H60_09370).
6. D-erythro-1-(Imidazol-4-yl)glycerol 3-phosphate <=> 3-(Imidazol-4-yl)-2-oxopropyl phosphate. D-erythro-1-(Imidazol-4-yl)glycerol 3-phosphate <=> 3-(Imidazol-4-yl)-2-oxopropyl phosphate + H2O (R03457, EC 4.2.1.19). Catalysed by imidazoleglycerol-phosphate dehydratase / histidinol-phosphatase: hisB (K0H60_09375).
7. 3-(Imidazol-4-yl)-2-oxopropyl phosphate <=> L-Histidinol phosphate. L-Histidinol phosphate + 2-Oxoglutarate <=> 3-(Imidazol-4-yl)-2-oxopropyl phosphate + L-Glutamate (R03243, EC 2.6.1.9). Catalysed by histidinol-phosphate aminotransferase: hisC (K0H60_09380).
8. L-Histidinol phosphate <=> L-Histidinol. L-Histidinol phosphate + H2O <=> L-Histidinol + Orthophosphate (R03013, EC 3.1.3.15). Catalysed by imidazoleglycerol-phosphate dehydratase / histidinol-phosphatase: hisB.
9. L-Histidinol <=> L-Histidinal. L-Histidinol + NAD+ <=> L-Histidinal + NADH + H+ (R03012, EC 1.1.1.23). Catalysed by histidinol dehydrogenase: hisD (K0H60_09385).
10. L-Histidinal <=> L-Histidine. L-Histidinal + H2O + NAD+ <=> L-Histidine + NADH + H+ (R01163, EC 1.1.1.23). Catalysed by histidinol dehydrogenase: hisD.

[Riboflavin biosynthesis, plants and bacteria, GTP => riboflavin/FMN/FAD (module M00125, complete in this genome)]
1. GTP <=> 2,5-Diamino-6-(5-phospho-D-ribosylamino)pyrimidin-4(3H)-one. GTP + 4 H2O <=> Formate + 2,5-Diamino-6-(5-phospho-D-ribosylamino)pyrimidin-4(3H)-one + 2 Orthophosphate (R00425, EC 3.5.4.25). Catalysed by GTP cyclohydrolase II: ribA (K0H60_13135); 3,4-dihydroxy 2-butanone 4-phosphate synthase / GTP cyclohydrolase II: K0H60_05855.
2. 2,5-Diamino-6-(5-phospho-D-ribosylamino)pyrimidin-4(3H)-one <=> 5-Amino-6-(5'-phosphoribosylamino)uracil. 2,5-Diamino-6-(5-phospho-D-ribosylamino)pyrimidin-4(3H)-one + H2O <=> 5-Amino-6-(5'-phosphoribosylamino)uracil + Ammonia (R03459, EC 3.5.4.26). Catalysed by diaminohydroxyphosphoribosylaminopyrimidine deaminase / 5-amino-6-(5-phosphoribosylamino)uracil reductase: ribD (K0H60_05845).
3. 5-Amino-6-(5'-phosphoribosylamino)uracil <=> 5-Amino-6-(5'-phospho-D-ribitylamino)uracil. 5-Amino-6-(5'-phospho-D-ribitylamino)uracil + NADP+ <=> 5-Amino-6-(5'-phosphoribosylamino)uracil + NADPH + H+ (R03458, EC 1.1.1.193). Catalysed by diaminohydroxyphosphoribosylaminopyrimidine deaminase / 5-amino-6-(5-phosphoribosylamino)uracil reductase: ribD.
4. 5-Amino-6-(5'-phospho-D-ribitylamino)uracil <=> 5-Amino-6-(1-D-ribitylamino)uracil. 5-Amino-6-(5'-phospho-D-ribitylamino)uracil + H2O <=> 5-Amino-6-(1-D-ribitylamino)uracil + Orthophosphate (R07280, EC 3.1.3.104). Catalysed by FMN hydrolase / 5-amino-6-(5-phospho-D-ribitylamino)uracil phosphatase: K0H60_02315.
5. New starting compound: D-Ribulose 5-phosphate <=> L-3,4-Dihydroxybutan-2-one 4-phosphate. D-Ribulose 5-phosphate <=> L-3,4-Dihydroxybutan-2-one 4-phosphate + Formate (R07281, EC 4.1.99.12). Catalysed by 3,4-dihydroxy 2-butanone 4-phosphate synthase: ribB (K0H60_00905); 3,4-dihydroxy 2-butanone 4-phosphate synthase / GTP cyclohydrolase II: K0H60_05855.
6. 5-Amino-6-(1-D-ribitylamino)uracil + L-3,4-Dihydroxybutan-2-one 4-phosphate <=> 6,7-Dimethyl-8-(D-ribityl)lumazine. 5-Amino-6-(1-D-ribitylamino)uracil + L-3,4-Dihydroxybutan-2-one 4-phosphate <=> 6,7-Dimethyl-8-(D-ribityl)lumazine + 2 H2O + Orthophosphate (R04457, EC 2.5.1.78). Catalysed by 6,7-dimethyl-8-ribityllumazine synthase: ribE (K0H60_05860).
7. 6,7-Dimethyl-8-(D-ribityl)lumazine <=> Riboflavin. 2 6,7-Dimethyl-8-(D-ribityl)lumazine <=> Riboflavin + 5-Amino-6-(1-D-ribitylamino)uracil (R00066, EC 2.5.1.9). Catalysed by riboflavin synthase: K0H60_05850, K0H60_10300.
8. Riboflavin <=> FMN. ATP + Riboflavin <=> ADP + FMN (R00549, EC 2.7.1.26). Catalysed by riboflavin kinase / FMN adenylyltransferase: ribF (K0H60_15705).
9. FMN <=> FAD. ATP + FMN <=> Diphosphate + FAD (R00161, EC 2.7.7.2). Catalysed by riboflavin kinase / FMN adenylyltransferase: ribF.

[Menaquinone biosynthesis, chorismate (+ polyprenyl-PP) => menaquinol (module M00116, complete in this genome)]
1. Chorismate <=> Isochorismate (R01717, EC 5.4.4.2). Catalysed by menaquinone-specific isochorismate synthase: K0H60_20355.
2. Isochorismate <=> 2-Succinyl-5-enolpyruvyl-6-hydroxy-3-cyclohexene-1-carboxylate. Isochorismate + 2-Oxoglutarate <=> 2-Succinyl-5-enolpyruvyl-6-hydroxy-3-cyclohexene-1-carboxylate + CO2 (R08165, EC 2.2.1.9). Catalysed by 2-succinyl-5-enolpyruvyl-6-hydroxy-3-cyclohexene-1-carboxylate synthase: menD (K0H60_19805).
3. 2-Succinyl-5-enolpyruvyl-6-hydroxy-3-cyclohexene-1-carboxylate <=> (1R,6R)-6-Hydroxy-2-succinylcyclohexa-2,4-diene-1-carboxylate. 2-Succinyl-5-enolpyruvyl-6-hydroxy-3-cyclohexene-1-carboxylate <=> (1R,6R)-6-Hydroxy-2-succinylcyclohexa-2,4-diene-1-carboxylate + Pyruvate (R08166, EC 4.2.99.20). Catalysed by 2-succinyl-6-hydroxy-2,4-cyclohexadiene-1-carboxylate synthase: menH (K0H60_19810).
4. (1R,6R)-6-Hydroxy-2-succinylcyclohexa-2,4-diene-1-carboxylate <=> 2-Succinylbenzoate. 2-Succinylbenzoate + H2O <=> (1R,6R)-6-Hydroxy-2-succinylcyclohexa-2,4-diene-1-carboxylate (R04031, EC 4.2.1.113). Catalysed by o-succinylbenzoate synthase: menC (K0H60_19815).
5. 2-Succinylbenzoate <=> 2-Succinylbenzoyl-CoA. ATP + 2-Succinylbenzoate + CoA <=> AMP + Diphosphate + 2-Succinylbenzoyl-CoA (R04030, EC 6.2.1.26). Catalysed by o-succinylbenzoate---CoA ligase: menE (K0H60_19820).
6. 2-Succinylbenzoyl-CoA <=> 1,4-Dihydroxy-2-naphthoyl-CoA. 2-Succinylbenzoyl-CoA <=> 1,4-Dihydroxy-2-naphthoyl-CoA + H2O (R07263, EC 4.1.3.36). Catalysed by naphthoate synthase: K0H60_00115.
7. 1,4-Dihydroxy-2-naphthoyl-CoA <=> 1,4-Dihydroxy-2-naphthoate. 1,4-Dihydroxy-2-naphthoyl-CoA + H2O <=> 1,4-Dihydroxy-2-naphthoate + CoA (R07262, EC 3.1.2.28). Catalysed by 1,4-dihydroxy-2-naphthoyl-CoA hydrolase: K0H60_04805.
8. 1,4-Dihydroxy-2-naphthoate + all-trans-Polyprenyl diphosphate <=> Demethylmenaquinol. all-trans-Polyprenyl diphosphate + 1,4-Dihydroxy-2-naphthoate <=> Demethylmenaquinol + Diphosphate + CO2 (R10757, EC 2.5.1.74). Catalysed by 1,4-dihydroxy-2-naphthoate polyprenyltransferase: K0H60_08755.
9. Demethylmenaquinol <=> Menaquinol. Demethylmenaquinol + S-Adenosyl-L-methionine <=> Menaquinol + S-Adenosyl-L-homocysteine (R09736, EC 2.1.1.163). Catalysed by demethylmenaquinone methyltransferase / 2-methoxy-6-polyprenyl-1,4-benzoquinol methylase: ubiE (K0H60_18650).

[Ubiquinone biosynthesis, prokaryotes, chorismate (+ polyprenyl-PP) => ubiquinol (module M00117, complete in this genome)]
1. Chorismate <=> 4-Hydroxybenzoate. 4-Hydroxybenzoate + Pyruvate <=> Chorismate (R01302, EC 4.1.3.40). Catalysed by chorismate lyase: K0H60_00860.
2. 4-Hydroxybenzoate + all-trans-Polyprenyl diphosphate <=> 4-Hydroxy-3-polyprenylbenzoate. all-trans-Polyprenyl diphosphate + 4-Hydroxybenzoate <=> 4-Hydroxy-3-polyprenylbenzoate + Diphosphate (R05000, EC 2.5.1.39). Catalysed by 4-hydroxybenzoate polyprenyltransferase: ubiA (K0H60_02675).
3. 4-Hydroxy-3-polyprenylbenzoate <=> 2-Polyprenylphenol. 2-Polyprenylphenol + CO2 <=> 4-Hydroxy-3-polyprenylbenzoate (R04985, EC 4.1.1.98). Catalysed by 4-hydroxy-3-polyprenylbenzoate decarboxylase: ubiD (K0H60_02845); flavin prenyltransferase: K0H60_04250.
4. 2-Polyprenylphenol <=> 2-Polyprenyl-6-hydroxyphenol. 2-Polyprenylphenol + NADPH + H+ + Oxygen <=> 2-Polyprenyl-6-hydroxyphenol + NADP+ + H2O (R08768, EC 1.14.13.240). Catalysed by 2-polyprenylphenol 6-hydroxylase: K0H60_17550.
5. 2-Polyprenyl-6-hydroxyphenol <=> 2-Polyprenyl-6-methoxyphenol. 2-Polyprenyl-6-hydroxyphenol + S-Adenosyl-L-methionine <=> 2-Polyprenyl-6-methoxyphenol + S-Adenosyl-L-homocysteine (R08769, EC 2.1.1.222). Catalysed by 2-polyprenyl-6-hydroxyphenyl methylase / 3-demethylubiquinone-9 3-methyltransferase: ubiG (K0H60_10010).
6. 2-Polyprenyl-6-methoxyphenol <=> 2-Methoxy-6-all-trans-polyprenyl-1,4-benzoquinol. 2-Polyprenyl-6-methoxyphenol + Oxygen <=> 2-Methoxy-6-all-trans-polyprenyl-1,4-benzoquinol + H2O (R12658, EC 1.14.13.-). Catalysed by 2-octaprenyl-6-methoxyphenol hydroxylase: ubiH (K0H60_17555).
7. 2-Methoxy-6-all-trans-polyprenyl-1,4-benzoquinol <=> 5-Methoxy-2-methyl-3-(all-trans-polyprenyl)benzene-1,4-diol. S-Adenosyl-L-methionine + 2-Methoxy-6-all-trans-polyprenyl-1,4-benzoquinol <=> S-Adenosyl-L-homocysteine + 5-Methoxy-2-methyl-3-(all-trans-polyprenyl)benzene-1,4-diol (R09737, EC 2.1.1.201). Catalysed by demethylmenaquinone methyltransferase / 2-methoxy-6-polyprenyl-1,4-benzoquinol methylase: ubiE.
8. 5-Methoxy-2-methyl-3-(all-trans-polyprenyl)benzene-1,4-diol <=> 3-Demethylubiquinol. 5-Methoxy-2-methyl-3-(all-trans-polyprenyl)benzene-1,4-diol + Reduced acceptor + Oxygen <=> 3-Demethylubiquinol + Acceptor + H2O (R12067, EC 1.14.99.60). Catalysed by 3-demethoxyubiquinol 3-hydroxylase: K0H60_05330.
9. 3-Demethylubiquinol <=> Ubiquinol. S-Adenosyl-L-methionine + 3-Demethylubiquinol <=> S-Adenosyl-L-homocysteine + Ubiquinol (R12657, EC 2.1.1.64). Catalysed by 2-polyprenyl-6-hydroxyphenyl methylase / 3-demethylubiquinone-9 3-methyltransferase: ubiG.

[Ubiquinone biosynthesis, O2-independent, prokaryotes, chorismate (+ polyprenyl-PP) => ubiquinol (module M00989, complete in this genome)]
1. Chorismate <=> 4-Hydroxybenzoate. Reaction R01302 (K0H60_00860), as in step 1 of module M00117.
2. 4-Hydroxybenzoate + all-trans-Polyprenyl diphosphate <=> 4-Hydroxy-3-polyprenylbenzoate. Reaction R05000 (ubiA), as in step 2 of module M00117.
3. 4-Hydroxy-3-polyprenylbenzoate <=> 2-Polyprenylphenol. Reaction R04985 (ubiD, K0H60_04250), as in step 3 of module M00117.
4. 2-Polyprenylphenol <=> 2-Polyprenyl-6-hydroxyphenol. 2-Polyprenylphenol + Prephenate + Acceptor <=> 2-Polyprenyl-6-hydroxyphenol + Phenylpyruvate + CO2 + Reduced acceptor (R13439, EC 1.97.1.15). Catalysed by 2-(all-trans-polyprenyl)phenol 6-hydroxylase (prephenate) UbiU: K0H60_05670; 2-(all-trans-polyprenyl)phenol 6-hydroxylase (prephenate) UbiV: K0H60_05665.
5. 2-Polyprenyl-6-hydroxyphenol <=> 2-Polyprenyl-6-methoxyphenol. Reaction R08769 (ubiG), as in step 5 of module M00117.
6. 2-Polyprenyl-6-methoxyphenol <=> 2-Methoxy-6-all-trans-polyprenyl-1,4-benzoquinol. 2-Polyprenyl-6-methoxyphenol + Prephenate + Acceptor <=> 2-Methoxy-6-all-trans-polyprenyl-1,4-benzoquinol + Phenylpyruvate + CO2 + Reduced acceptor (R13440, EC 1.97.1.15). Catalysed by 2-(all-trans-polyprenyl)phenol 6-hydroxylase (prephenate) UbiU: K0H60_05670; 2-(all-trans-polyprenyl)phenol 6-hydroxylase (prephenate) UbiV: K0H60_05665.
7. 2-Methoxy-6-all-trans-polyprenyl-1,4-benzoquinol <=> 5-Methoxy-2-methyl-3-(all-trans-polyprenyl)benzene-1,4-diol. Reaction R09737 (ubiE), as in step 7 of module M00117.
8. 5-Methoxy-2-methyl-3-(all-trans-polyprenyl)benzene-1,4-diol <=> 3-Demethylubiquinol. 5-Methoxy-2-methyl-3-(all-trans-polyprenyl)benzene-1,4-diol + Prephenate + Acceptor <=> 3-Demethylubiquinol + Phenylpyruvate + CO2 + Reduced acceptor (R13441, EC 1.97.1.15). Catalysed by 2-(all-trans-polyprenyl)phenol 6-hydroxylase (prephenate) UbiU: K0H60_05670; 2-(all-trans-polyprenyl)phenol 6-hydroxylase (prephenate) UbiV: K0H60_05665.
9. 3-Demethylubiquinol <=> Ubiquinol. Reaction R12657 (ubiG), as in step 9 of module M00117.

[Shikimate pathway, phosphoenolpyruvate + erythrose-4P => chorismate (module M00022, complete in this genome)]
1. Phosphoenolpyruvate + D-Erythrose 4-phosphate <=> 2-Dehydro-3-deoxy-D-arabino-heptonate 7-phosphate. Phosphoenolpyruvate + D-Erythrose 4-phosphate + H2O <=> 2-Dehydro-3-deoxy-D-arabino-heptonate 7-phosphate + Orthophosphate (R01826, EC 2.5.1.54). Catalysed by 3-deoxy-7-phosphoheptulonate synthase: K0H60_08995, K0H60_15095, aroG (K0H60_17685).
2. 2-Dehydro-3-deoxy-D-arabino-heptonate 7-phosphate <=> 3-Dehydroquinate. 2-Dehydro-3-deoxy-D-arabino-heptonate 7-phosphate <=> 3-Dehydroquinate + Orthophosphate (R03083, EC 4.2.3.4). Catalysed by 3-dehydroquinate synthase: aroB (K0H60_19435).
3. 3-Dehydroquinate <=> 3-Dehydroshikimate. 3-Dehydroquinate <=> 3-Dehydroshikimate + H2O (R03084, EC 4.2.1.10). Catalysed by 3-dehydroquinate dehydratase II: aroQ (K0H60_02870).
4. 3-Dehydroshikimate <=> Shikimate. Shikimate + NADP+ <=> 3-Dehydroshikimate + NADPH + H+ (R02413, EC 1.1.1.25). Catalysed by shikimate dehydrogenase: aroE (K0H60_00415).
5. Shikimate <=> Shikimate 3-phosphate. ATP + Shikimate <=> ADP + Shikimate 3-phosphate (R02412, EC 2.7.1.71). Catalysed by shikimate kinase: aroK (K0H60_19440).
6. Shikimate 3-phosphate <=> 5-O-(1-Carboxyvinyl)-3-phosphoshikimate. Phosphoenolpyruvate + Shikimate 3-phosphate <=> Orthophosphate + 5-O-(1-Carboxyvinyl)-3-phosphoshikimate (R03460, EC 2.5.1.19). Catalysed by 3-phosphoshikimate 1-carboxyvinyltransferase: aroA (K0H60_10030).
7. 5-O-(1-Carboxyvinyl)-3-phosphoshikimate <=> Chorismate. 5-O-(1-Carboxyvinyl)-3-phosphoshikimate <=> Chorismate + Orthophosphate (R01714, EC 4.2.3.5). Catalysed by chorismate synthase: aroC (K0H60_07660).

[Tryptophan biosynthesis, chorismate => tryptophan (module M00023, complete in this genome)]
1. Chorismate <=> Anthranilate. Chorismate + Ammonia <=> Anthranilate + Pyruvate + H2O (R00985, EC 4.1.3.27). Catalysed by anthranilate synthase component I: K0H60_07920; anthranilate synthase component II: K0H60_07915. Alternatively: Chorismate + L-Glutamine <=> Anthranilate + Pyruvate + L-Glutamate (R00986, EC 4.1.3.27). Catalysed by anthranilate synthase component I: K0H60_07920; anthranilate synthase component II: K0H60_07915.
2. Anthranilate <=> N-(5-Phospho-D-ribosyl)anthranilate. N-(5-Phospho-D-ribosyl)anthranilate + Diphosphate <=> Anthranilate + 5-Phospho-alpha-D-ribose 1-diphosphate (R01073, EC 2.4.2.18). Catalysed by anthranilate phosphoribosyltransferase: trpD (K0H60_07910).
3. N-(5-Phospho-D-ribosyl)anthranilate <=> 1-(2-Carboxyphenylamino)-1-deoxy-D-ribulose 5-phosphate (R03509, EC 5.3.1.24). Catalysed by indole-3-glycerol phosphate synthase / phosphoribosylanthranilate isomerase: trpCF (K0H60_07905).
4. 1-(2-Carboxyphenylamino)-1-deoxy-D-ribulose 5-phosphate <=> Indoleglycerol phosphate. 1-(2-Carboxyphenylamino)-1-deoxy-D-ribulose 5-phosphate <=> Indoleglycerol phosphate + CO2 + H2O (R03508, EC 4.1.1.48). Catalysed by indole-3-glycerol phosphate synthase / phosphoribosylanthranilate isomerase: trpCF.
5. Indoleglycerol phosphate <=> L-Tryptophan. L-Serine + Indoleglycerol phosphate <=> L-Tryptophan + D-Glyceraldehyde 3-phosphate + H2O (R02722, EC 4.2.1.20). Catalysed by tryptophan synthase alpha chain: trpA (K0H60_07895); tryptophan synthase beta chain: trpB (K0H60_07900).

[Glyoxylate cycle (module M00012, complete in this genome)]
1. Acetyl-CoA + Oxaloacetate <=> Citrate. Citrate + CoA <=> Acetyl-CoA + H2O + Oxaloacetate (R00351, EC 2.3.3.1, 2.3.3.5). Catalysed by citrate synthase: K0H60_08850; 2-methylcitrate synthase: prpC (K0H60_19175).
2. Citrate <=> cis-Aconitate. Citrate <=> cis-Aconitate + H2O (R01325, EC 4.2.1.3). Catalysed by aconitate hydratase 2 / 2-methylisocitrate dehydratase: acnB (K0H60_02510).
3. cis-Aconitate <=> Isocitrate. Isocitrate <=> cis-Aconitate + H2O (R01900, EC 4.2.1.3). Catalysed by aconitate hydratase 2 / 2-methylisocitrate dehydratase: acnB.
4. Isocitrate <=> Glyoxylate. Isocitrate <=> Succinate + Glyoxylate (R00479, EC 4.1.3.1). Catalysed by isocitrate/methylisocitrate lyase: aceA (K0H60_14795).
5. Acetyl-CoA + Glyoxylate <=> (S)-Malate. (S)-Malate + CoA <=> Acetyl-CoA + H2O + Glyoxylate (R00472, EC 2.3.3.9). Catalysed by malate synthase: aceB (K0H60_14800).
6. (S)-Malate <=> Oxaloacetate. (S)-Malate + NAD+ <=> Oxaloacetate + NADH + H+ (R00342, EC 1.1.1.37). Catalysed by malate dehydrogenase: mdh (K0H60_17590).

[Threonine biosynthesis, aspartate => homoserine => threonine (module M00018, complete in this genome)]
1. L-Aspartate <=> 4-Phospho-L-aspartate. ATP + L-Aspartate <=> ADP + 4-Phospho-L-aspartate (R00480, EC 2.7.2.4). Catalysed by aspartate kinase: lysC (K0H60_03580), K0H60_06010; bifunctional aspartokinase / homoserine dehydrogenase 1: thrA (K0H60_06100); bifunctional aspartokinase / homoserine dehydrogenase 2: K0H60_18100.
2. 4-Phospho-L-aspartate <=> L-Aspartate 4-semialdehyde. L-Aspartate 4-semialdehyde + Orthophosphate + NADP+ <=> 4-Phospho-L-aspartate + NADPH + H+ (R02291, EC 1.2.1.11). Catalysed by aspartate-semialdehyde dehydrogenase: K0H60_07705.
3. L-Aspartate 4-semialdehyde <=> L-Homoserine. L-Homoserine + NAD+ <=> L-Aspartate 4-semialdehyde + NADH + H+ (R01773, EC 1.1.1.3). Catalysed by bifunctional aspartokinase / homoserine dehydrogenase 1: thrA; bifunctional aspartokinase / homoserine dehydrogenase 2: K0H60_18100. Alternatively: L-Homoserine + NADP+ <=> L-Aspartate 4-semialdehyde + NADPH + H+ (R01775, EC 1.1.1.3). Catalysed by bifunctional aspartokinase / homoserine dehydrogenase 1: thrA; bifunctional aspartokinase / homoserine dehydrogenase 2: K0H60_18100.
4. L-Homoserine <=> O-Phospho-L-homoserine. ATP + L-Homoserine <=> ADP + O-Phospho-L-homoserine (R01771, EC 2.7.1.39). Catalysed by homoserine kinase: thrB (K0H60_06105).
5. O-Phospho-L-homoserine <=> L-Threonine. O-Phospho-L-homoserine + H2O <=> L-Threonine + Orthophosphate (R01466, EC 4.2.3.1). Catalysed by threonine synthase: thrC (K0H60_06110).

[Leucine biosynthesis, 2-oxoisovalerate => 2-oxoisocaproate (module M00432, complete in this genome)]
1. 3-Methyl-2-oxobutanoic acid + Acetyl-CoA <=> alpha-Isopropylmalate. alpha-Isopropylmalate + CoA <=> Acetyl-CoA + 3-Methyl-2-oxobutanoic acid + H2O (R01213, EC 2.3.3.13). Catalysed by 2-isopropylmalate synthase: leuA (K0H60_18880).
2. alpha-Isopropylmalate <=> (2R,3S)-3-Isopropylmalate. alpha-Isopropylmalate <=> 2-Isopropylmaleate + H2O (R03968, EC 4.2.1.33). Catalysed by 3-isopropylmalate/(R)-2-methylmalate dehydratase large subunit: leuC (K0H60_18870); 3-isopropylmalate/(R)-2-methylmalate dehydratase small subunit: leuD (K0H60_18865). Then: (2R,3S)-3-Isopropylmalate <=> 2-Isopropylmaleate + H2O (R04001, EC 4.2.1.33). Catalysed by 3-isopropylmalate/(R)-2-methylmalate dehydratase large subunit: leuC; 3-isopropylmalate/(R)-2-methylmalate dehydratase small subunit: leuD.
3. (2R,3S)-3-Isopropylmalate => 4-Methyl-2-oxopentanoate. (2R,3S)-3-Isopropylmalate + NAD+ <=> (2S)-2-Isopropyl-3-oxosuccinate + NADH + H+ (R04426, EC 1.1.1.85). Catalysed by 3-isopropylmalate dehydrogenase: leuB (K0H60_18875). Then: 4-Methyl-2-oxopentanoate + CO2 <=> (2S)-2-Isopropyl-3-oxosuccinate (R01652). Non-enzymatic.

[dTDP-L-Rha biosynthesis, Glc-1P => dTDP-L-Rha (module M00793, complete in this genome)]
1. D-Glucose 1-phosphate <=> dTDP-glucose. dTTP + D-Glucose 1-phosphate <=> Diphosphate + dTDP-glucose (R02328, EC 2.7.7.24). Catalysed by glucose-1-phosphate thymidylyltransferase: rfbA (K0H60_07200).
2. dTDP-glucose <=> dTDP-4-oxo-6-deoxy-D-glucose. dTDP-glucose <=> dTDP-4-oxo-6-deoxy-D-glucose + H2O (R06513, EC 4.2.1.46). Catalysed by dTDP-glucose 4,6-dehydratase: rfbB (K0H60_07180).
3. dTDP-4-oxo-6-deoxy-D-glucose <=> dTDP-4-dehydro-beta-L-rhamnose (R06514, EC 5.1.3.13). Catalysed by dTDP-4-dehydrorhamnose 3,5-epimerase: rfbC (K0H60_07205).
4. dTDP-4-dehydro-beta-L-rhamnose <=> dTDP-L-rhamnose. dTDP-L-rhamnose + NADP+ <=> dTDP-4-dehydro-beta-L-rhamnose + NADPH + H+ (R02777, EC 1.1.1.133). Catalysed by dTDP-4-dehydrorhamnose reductase: K0H60_14065.

[Phenylalanine biosynthesis, chorismate => phenylpyruvate => phenylalanine (module M00024, complete in this genome)]
1. Chorismate <=> Prephenate (R01715, EC 5.4.99.5). Catalysed by chorismate mutase / prephenate dehydratase: K0H60_15065; chorismate mutase / prephenate dehydrogenase: tyrA (K0H60_15090).
